Starch and sucrose metabolism in Acinetobacter baumannii NIPH 67
Subsystem of AGORA2 Acinetobacter baumannii NIPH 67, a genome-scale metabolic model of Acinetobacter baumannii NIPH 67, version 2.01. It holds 5 reactions and 3 genes.

- cellobiose + H2O -> 2 D-glucose in the cytosol. 1,4-beta-D-Glucan glucohydrolase (EC 3.2.1.21), encoded by F917_RS12145.
- H2O + alpha-Methyl-D-glucoside <-> D-glucose + methanol in the cytosol. beta-glucosidase (methyl-alpha-D-glucoside) (EC 3.2.1.21), encoded by F917_RS12145.
- H2O + beta-Methylglucoside <-> D-glucose + methanol in the cytosol. beta-glucosidase (EC 3.2.1.21), encoded by F917_RS12145.
- D-Glucose 6-phosphate + UDPglucose -> H+ + alpha,alpha-Trehalose 6-phosphate + UDP in the cytosol. alpha,alpha-trehalose-phosphate synthase (UDP-forming) (EC 2.4.1.15), encoded by F917_RS18910.
- H2O + alpha,alpha-Trehalose 6-phosphate -> phosphate + Trehalose in the cytosol. trehalose-phosphatase (EC 3.1.3.12), encoded by F917_RS18905.

Genes: F917_RS12145, F917_RS18905, F917_RS18910